Cardiolipin Biosynthesis CL(15:0/15:0/16:0/a-21:0) (SMP0278754)

Organism: Mus musculus
Category: Metabolite Pathway / Metabolic

Description
Cardiolipin (CL) is an important component of the inner mitochondrial membrane where it constitutes about 20% of the total lipid composition. It is essential for the optimal function of numerous enzymes that are involved in mitochondrial energy metabolism (Wikipedia). Cardiolipin biosynthesis occurs mainly in the mitochondria, but there also exists an alternative synthesis route for CDP-diacylglycerol that takes place in the endoplasmic reticulum. This second route may supplement this pathway. All membrane-localized enzymes are coloured dark green in the image. First, dihydroxyacetone phosphate (or glycerone phosphate) from glycolysis is used by the cytosolic enzyme glycerol-3-phosphate dehydrogenase [NAD(+)] to synthesize sn-glycerol 3-phosphate. Second, the mitochondrial outer membrane enzyme glycerol-3-phosphate acyltransferase esterifies an acyl-group to the sn-1 position of sn-glycerol 3-phosphate to form 1-acyl-sn-glycerol 3-phosphate (lysophosphatidic acid or LPA). Third, the enzyme 1-acyl-sn-glycerol-3-phosphate acyltransferase converts LPA into phosphatidic acid (PA or 1,2-diacyl-sn-glycerol 3-phosphate) by esterifying an acyl-group to the sn-2 position of the glycerol backbone. PA is then transferred to the inner mitochondrial membrane to continue cardiolipin synthesis. Fourth, magnesium-dependent phosphatidate cytidylyltransferase catalyzes the conversion of PA into CDP-diacylglycerol. Fifth, CDP-diacylglycerol--glycerol-3-phosphate 3-phosphatidyltransferase synthesizes phosphatidylglycerophosphate (PGP). Sixth, phosphatidylglycerophosphatase and protein-tyrosine phosphatase dephosphorylates PGP to form phosphatidylglycerol (PG). Last, cardiolipin synthase catalyzes the synthesis of cardiolipin by transferring a phosphatidyl group from a second CDP-diacylglycerol to PG. It requires a divalent metal cation cofactor.

Proteins
Glycerol-3-phosphate dehydrogenase [NAD(+)], cytoplasmic (Gpd1, P13707); Glycerol-3-phosphate dehydrogenase [NAD(+)], cytoplasmic (Gpd1, Q5DTS5); 1-Acyl-sn-glycerol-3-phosphate acyltransferase epsilon (Agpat5, Q9D1E8); 1-acyl-sn-glycerol-3-phosphate acyltransferase epsilon (Agpat5, Q8CGN6); Phosphatidate cytidylyltransferase 2 (Cds2, Q99L43); Phosphatidate cytidylyltransferase 2 (Cds2, Q6NSU1); CDP-diacylglycerol--glycerol-3-phosphate 3-phosphatidyltransferase, mitochondrial (Pgs1, Q8BHF7); CDP-diacylglycerol--glycerol-3-phosphate 3-phosphatidyltransferase, mitochondrial (Pgs1, Q8R4R7); Phosphatidylglycerophosphatase and protein-tyrosine phosphatase 1 (Ptpmt1, Q66GT5); Phosphatidylglycerophosphatase and protein-tyrosine phosphatase 1 (Ptpmt1, Q9D622); Glycerol-3-phosphate acyltransferase; Cardiolipin synthase

Genes in the diagram
Gpam, Crls1

Metabolites
CDP-DG(15:0/15:0); Coenzyme A; Cytidine monophosphate; Cytidine triphosphate; Dihydroxyacetone phosphate; Glycerol 3-phosphate; Hydrogen Ion; LysoPA(15:0/0:0); NAD; NADH; PA(15:0/15:0); Pentadecanoyl-CoA; PG(16:0/16:0); PGP(15:0/15:0); Phosphate; Pyrophosphate; Water

Reactions among these elements
1. Dihydroxyacetone phosphate + NADH => Glycerol 3-phosphate + NAD; enzyme: Glycerol-3-phosphate dehydrogenase [NAD(+)], cytoplasmic (Gpd1)
2. CDP-DG(15:0/15:0) + Glycerol 3-phosphate => PGP(15:0/15:0) + Cytidine monophosphate; enzyme: CDP-diacylglycerol--glycerol-3-phosphate 3-phosphatidyltransferase, mitochondrial
3. Pentadecanoyl-CoA + Glycerol 3-phosphate => Coenzyme A + LysoPA(15:0/0:0); enzyme: Glycerol-3-phosphate acyltransferase (Gpam), glycerol-3-phosphate acyltransferase
4. LysoPA(15:0/0:0) + Pentadecanoyl-CoA => Coenzyme A + PA(15:0/15:0); enzyme: 1-Acyl-sn-glycerol-3-phosphate acyltransferase epsilon

References
PMID 3027100, PMID 3755721, PMID 3015943, PMID 1721057, PMID 16682971, PMID 16141072